One subsystem of SRR9205571.asm1 (Gibbons-Lab/2021_microbiome_course_data), a genome-scale metabolic model of an organism or community that the file does not name: 5 reactions and 9 genes.
The model file names no subsystems; reactions are grouped by the subsystem or pathway that their identifiers have in BiGG, VMH, KEGG or MetaCyc, so a group may be only a fragment of its pathway.

reaction | equation | compartment | EC | gene rule | PMID
FRD5 | Fumarate + Menaquinol 6 => Menaquinone 6 + Succinate | cytosol | 1.3.99.1 | - | -
2-oxoglutarate synthase (rev) | 2-Oxoglutarate + CoA + Oxidized ferredoxin => H+ + CO2 + Reduced ferredoxin + Succinyl-CoA | cytosol | 1.2.7.3 | k141_62_85 and k141_62_86 | -
Pyruvate carboxylase | ATP + Bicarbonate + Pyruvate => ADP + H+ + Oxaloacetate + Phosphate | cytosol | 6.4.1.1 | k141_43_27 or k141_43_28 or k141_53_27 or k141_87_68 or (k141_43_28 and k141_53_27) | -
Pyruvate dehydrogenase (dihydrolipoamide dehydrogenase) reversible | Dihydrolipoamide + NAD+ => H+ + Lipoamide + NADH | cytosol | 1.8.1.4 | k141_102_12 or k141_34_236 or k141_57_126 | -
Oxoglutarate dehydrogenase (lipoamide) | 2-Oxoglutarate + H+ + Lipoamide <=> CO2 + S Succinyldihydrolipoamide | cytosol | 1.2.4.2 | - | -

Genes: k141_62_85, k141_62_86, k141_43_27, k141_43_28, k141_53_27, k141_87_68, k141_102_12, k141_34_236, k141_57_126

Subsystem: TCA cycle